1129792.0 (lanl/friendlyNets): Pantothenate and CoA biosynthesis
Organism: Weissella oryzae
9 reactions and 6 genes.
The model file names no subsystems; reactions are grouped by the subsystem or pathway that their identifiers have in BiGG, VMH, KEGG or MetaCyc, so a group may be only a fragment of its pathway.

1. ATP:pantothenate 4'-phosphotransferase (rxn12510_c0), EC 2.7.1.33
   PAN + ATP -> ADP + H+ + 4-phosphopantothenate  (cytosol)
   Genes: GAK30483.1

2. (R)-4'-Phosphopantothenate:L-cysteine ligase (rxn09177_c0), EC 6.3.2.5
   CTP + 4-phosphopantothenate + L-Cysteine -> (R)-4'-Phosphopantothenoyl-L-cysteine + PPi + CMP + 2 H+  (cytosol)
   Genes: GAK30257.1

3. N-[(R)-4'-Phosphopantothenoyl]-L-cysteine carboxy-lyase (rxn02341_c0), EC 4.1.1.36
   H+ + (R)-4'-Phosphopantothenoyl-L-cysteine -> CO2 + Phosphopantetheine  (cytosol)
   Genes: GAK30257.1

4. ATP:pantetheine-4'-phosphate adenylyltransferase (rxn02175_c0), EC 2.7.7.3
   Phosphopantetheine + ATP -> PPi + Dephospho-CoA  (cytosol)
   Genes: GAK30430.1

5. ATP:dephospho-CoA 3'-phosphotransferase (rxn00100_c0), EC 2.7.1.24
   Dephospho-CoA + ATP -> ADP + CoA + H+  (cytosol)
   Genes: GAK30367.1

6. (R)-4'-Phosphopantothenate:L-cysteine ligase (rxn12512_c0), EC 6.3.2.5, 6.3.2.51
   ATP + L-Cysteine + 4-phosphopantothenate -> PPi + AMP + 2 H+ + (R)-4'-Phosphopantothenoyl-L-cysteine  (cytosol)
   Genes: GAK30257.1

7. (R)-Pantoate:NADP+ 2-oxidoreductase (rxn01790_c0), EC 1.1.1.169
   Pantoate + NADP <-> 2-Dehydropantoate + NADPH + H+  (cytosol)
   Genes: GAK31300.1 or GAK31299.1

8. ATP:pantothenate 4'-phosphotransferase (rxn02128_c0), EC 2.7.1.33, 2.7.1.34
   Pantetheine + ATP -> ADP + H+ + Phosphopantetheine  (cytosol)
   Genes: GAK30483.1

9. CoA:apo-[acyl-carrier-protein] pantetheinephosphotransferase (rxn06023_c0), EC 2.7.8.-, 2.7.8.7
   CoA + apo-ACP -> Adenosine 3-5-bisphosphate + ACP  (cytosol)